Lactobacillus plantarum strain RI-505 (Tjmoutinho/Lactobacillus): Pantothenate and CoA biosynthesis
Organism: Lactiplantibacillus plantarum
11 reactions and 8 genes.
The model file names no subsystems; reactions are grouped by the subsystem or pathway that their identifiers have in BiGG, VMH, KEGG or MetaCyc, so a group may be only a fragment of its pathway.

- ATP + PAN <=> ADP + H+ + 4-phosphopantothenate in the cytosol. ATP:pantothenate 4'-phosphotransferase (EC 2.7.1.33), encoded by 1590_._381_._peg_._1069 or 1590_._381_._peg_._1069.
- CTP + L-Cysteine + 4-phosphopantothenate => PPi + CMP + 2 H+ + (R)-4'-Phosphopantothenoyl-L-cysteine in the cytosol. (R)-4'-Phosphopantothenate:L-cysteine ligase (EC 6.3.2.5), encoded by 1590_._381_._peg_._782.
- ATP + N-Pantothenoylcysteine <=> ADP + H+ + (R)-4'-Phosphopantothenoyl-L-cysteine in the cytosol. ATP:pantothenate 4'-phosphotransferase (EC 2.7.1.33), encoded by 1590_._381_._peg_._1069.
- H+ + (R)-4'-Phosphopantothenoyl-L-cysteine => CO2 + Phosphopantetheine in the cytosol. N-[(R)-4'-Phosphopantothenoyl]-L-cysteine carboxy-lyase (EC 4.1.1.36), encoded by 1590_._381_._peg_._782 and 1590_._381_._peg_._782.
- ATP + Phosphopantetheine <=> PPi + Dephospho-CoA in the cytosol. ATP:pantetheine-4'-phosphate adenylyltransferase (EC 2.7.7.3), encoded by 1590_._381_._peg_._636.
- ATP + Dephospho-CoA => ADP + CoA + H+ in the cytosol. ATP:dephospho-CoA 3'-phosphotransferase (EC 2.7.1.24), encoded by 1590_._381_._peg_._1997.
- ATP + Pantetheine <=> ADP + H+ + Phosphopantetheine in the cytosol. ATP:pantothenate 4'-phosphotransferase (EC 2.7.1.33, 2.7.1.34), encoded by 1590_._381_._peg_._1069.
- ATP + L-Cysteine + 4-phosphopantothenate => PPi + AMP + 2 H+ + (R)-4'-Phosphopantothenoyl-L-cysteine in the cytosol. (R)-4'-Phosphopantothenate:L-cysteine ligase (EC 6.3.2.5, 6.3.2.51), encoded by 1590_._381_._peg_._782.
- NADP + Pantoate <=> NADPH + H+ + 2-Dehydropantoate in the cytosol. (R)-Pantoate:NADP+ 2-oxidoreductase (EC 1.1.1.169), encoded by (1590_._381_._peg_._1546 or 1590_._381_._peg_._1709 or 1590_._381_._peg_._245) or (1590_._381_._peg_._1546 or 1590_._381_._peg_._1709 or 1590_._381_._peg_._245).
- H2O + 3-Methyl-2-oxobutanoate + 5-10-Methylenetetrahydrofolate <=> Tetrahydrofolate + 2-Dehydropantoate in the cytosol. 5,10-Methylenetetrahydrofolate:3-methyl-2-oxobutanoate hydroxymethyltransferase (EC 2.1.2.11), encoded by 1590_._381_._peg_._2150.
- CoA + apo-ACP => Adenosine 3-5-bisphosphate + ACP in the cytosol. CoA:apo-[acyl-carrier-protein] pantetheinephosphotransferase (EC 2.7.8.-, 2.7.8.7), no gene assigned.

Genes: 1590_._381_._peg_._782, 1590_._381_._peg_._1997, 1590_._381_._peg_._636, 1590_._381_._peg_._1069, 1590_._381_._peg_._1546, 1590_._381_._peg_._1709, 1590_._381_._peg_._245, 1590_._381_._peg_._2150